Gut microbiome atlas model msp_0112: Phosphonate and phosphinate metabolism
Organism: Blautia hydrogenotrophica (metagenomic species pangenome msp_0112)
4 reactions.
The model file names no subsystems; reactions are grouped by the subsystem or pathway that their identifiers have in BiGG, VMH, KEGG or MetaCyc, so a group may be only a fragment of its pathway.

1. Phosphoenolpyruvate 2,3-phosphonomutase, EC 5.4.2.9
   Phosphoenolpyruvate → H+ + 3-Phosphonopyruvate  (cytosol)

2. (2-Aminoethyl)phosphonate:pyruvate aminotransferase, EC 2.6.1.37
   Pyruvate + Ciliatine ⇌ L-Alanine + Phosphonoacetaldehyde  (cytosol)

3. 2-Phosphonoacetaldehyde phosphonohydrolase, EC 3.11.1.1
   H2O + Phosphonoacetaldehyde → Phosphate + Acetaldehyde  (cytosol)

4. acetyl-CoA:demethylphosphinothricin N-acetyltransferase, EC 2.3.1.-, 2.3.1.183
   Acetyl-CoA + Demethylphosphinothricin ⇌ CoA + N-Adpt  (cytosol)